Pyruvate metabolism - Endosymbiont of Bathymodiolus septemdierum
KEGG pathway ebh00620
Organism: Endosymbiont of Bathymodiolus septemdierum (Prokaryotes > Bacteria > other Gammaproteobacteria > unclassified Gammaproteobacteria)
Derived from the reference map by orthology, which does not show that the pathway is active here.
Class: Metabolism > Carbohydrate metabolism

## Pyruvate oxidation, pyruvate => acetyl-CoA (module M00307, complete in this genome)
(1) Pyruvate + Thiamin diphosphate => 2-(alpha-Hydroxyethyl)thiamine diphosphate. Pyruvate + Thiamin diphosphate <=> 2-(alpha-Hydroxyethyl)thiamine diphosphate + CO2 (R00014, EC 1.2.4.1). Catalysed by pyruvate dehydrogenase E1 component: aceE (BSEPE_0828).
(2) 2-(alpha-Hydroxyethyl)thiamine diphosphate + Enzyme N6-(lipoyl)lysine <=> [Dihydrolipoyllysine-residue acetyltransferase] S-acetyldihydrolipoyllysine + Thiamin diphosphate (R03270, EC 1.2.4.1). Catalysed by pyruvate dehydrogenase E1 component: aceE.
(3) [Dihydrolipoyllysine-residue acetyltransferase] S-acetyldihydrolipoyllysine <=> Acetyl-CoA + Enzyme N6-(dihydrolipoyl)lysine. Acetyl-CoA + Enzyme N6-(dihydrolipoyl)lysine <=> CoA + [Dihydrolipoyllysine-residue acetyltransferase] S-acetyldihydrolipoyllysine (R02569, EC 2.3.1.12). Catalysed by pyruvate dehydrogenase E2 component (dihydrolipoyllysine-residue acetyltransferase): pdhC (BSEPE_0169).
Alternative to steps 1-3: Pyruvate => Acetyl-CoA. Pyruvate + CoA + NAD+ <=> Acetyl-CoA + CO2 + NADH + H+ (R00209, EC 1.2.1.104). Catalysed by pyruvate dehydrogenase E1 component: aceE; dihydrolipoyl dehydrogenase: pdhD (BSEPE_0168); pyruvate dehydrogenase E2 component (dihydrolipoyllysine-residue acetyltransferase): pdhC.
(4) Enzyme N6-(dihydrolipoyl)lysine <=> Enzyme N6-(lipoyl)lysine. Enzyme N6-(dihydrolipoyl)lysine + NAD+ <=> Enzyme N6-(lipoyl)lysine + NADH + H+ (R07618, EC 1.8.1.4). Catalysed by dihydrolipoyl dehydrogenase: pdhD.

## Further reactions
(S)-Malate <=> Pyruvate + CO2. (S)-Malate + NADP+ <=> Pyruvate + CO2 + NADPH + H+ (R00216, EC 1.1.1.40). Catalysed by malate dehydrogenase (oxaloacetate-decarboxylating)(NADP+): maeB (BSEPE_0430).
Phosphoenolpyruvate => Pyruvate. ATP + Pyruvate <=> ADP + Phosphoenolpyruvate (R00200, EC 2.7.1.40). Catalysed by pyruvate kinase: fbaA (BSEPE_0098).
Acetate <=> Acetyl adenylate. ATP + Acetate <=> Diphosphate + Acetyl adenylate (R00316, EC 6.2.1.1). Catalysed by acetyl-CoA synthetase: acs (BSEPE_0979).
Acetyl adenylate <=> Acetyl-CoA. Acetyl adenylate + CoA <=> AMP + Acetyl-CoA (R00236, EC 6.2.1.1). Catalysed by acetyl-CoA synthetase: acs.
Acetyl-CoA => Malonyl-CoA. ATP + Acetyl-CoA + HCO3- <=> ADP + Orthophosphate + Malonyl-CoA (R00742, EC 6.4.1.2). Catalysed by acetyl-CoA carboxylase, biotin carboxylase subunit: accC (BSEPE_1467); acetyl-CoA carboxylase carboxyl transferase subunit alpha: accA (BSEPE_1326); acetyl-CoA carboxylase carboxyl transferase subunit beta: accD (BSEPE_1513); acetyl-CoA carboxylase biotin carboxyl carrier protein: accB (BSEPE_1468).
Acetyl-CoA => alpha-Isopropylmalate. alpha-Isopropylmalate + CoA <=> Acetyl-CoA + 3-Methyl-2-oxobutanoic acid + H2O (R01213, EC 2.3.3.13). Catalysed by 2-isopropylmalate synthase: leuA (BSEPE_0569).
Phosphoenolpyruvate => Pyruvate. Nucleoside triphosphate + Pyruvate <=> NDP + Phosphoenolpyruvate (R02320, EC 2.7.1.40). Catalysed by pyruvate kinase: fbaA.
Oxaloacetate => Pyruvate. Oxaloacetate + 2 Sodium cation <=> Pyruvate + CO2 + 2 Sodium cation (R12212, EC 7.2.4.2). Catalysed by oxaloacetate decarboxylase (Na+ extruding) subunit alpha: oadA (BSEPE_1239); oxaloacetate decarboxylase (Na+ extruding) subunit gamma: oadC (BSEPE_1240); carboxybiotin decarboxylase: oadB (BSEPE_1238).
(S)-Malate <=> Fumarate. (S)-Malate <=> Fumarate + H2O (R01082, EC 4.2.1.2). Catalysed by fumarate hydratase, class I: fumA (BSEPE_0579).
(R)-S-Lactoylglutathione => (R)-Lactate. (R)-S-Lactoylglutathione + H2O <=> Glutathione + (R)-Lactate (R01736, EC 3.1.2.6). Catalysed by hydroxyacylglutathione hydrolase: BSEPE_0596, BSEPE_1386.
(R)-S-Lactoylglutathione <=> Methylglyoxal. (R)-S-Lactoylglutathione <=> Glutathione + Methylglyoxal (R02530, EC 4.4.1.5). Catalysed by lactoylglutathione lyase: gloA (BSEPE_0535).

## Modules complete in this genome
Pyruvate oxidation, pyruvate => acetyl-CoA (M00307)
